Lysine metabolism in Mus musculus
Subsystem of mouse brain-specific GEM (BaloniLab/iMiceBrain), a genome-scale metabolic model of Mus musculus. It holds 17 reactions and 42 genes.

1. HMR 6975 (HMR_6975)
   S-Adenosyl-L-Methionine + Peptidyl-L-Lysine → S-Adenosyl-L-Homocysteine + Protein N6-Methyl-L-Lysine  (cytoplasm)
   Genes: Kmt2e or Kmt2c or Setd1a or Suv39h1 or Dot1l or Kmt2b or Nsd2 or Kmt5b or Ash1l or Kmt2a or Kmt5c or Setdb2 or Setd1b or Setdb1 or Setd7 or Nsd3 or Suv39h2 or Nsd1 or Kmt2d or Setmar or Ehmt1 or Setd2 or Kmt5a or Smyd3 or Ehmt2

2. S-Adenosyl-L-Methionine:Cytochrome-C-L-Lysine N6-Methyltransferase (HMR_6976)
   S-Adenosyl-L-Methionine + Protein N6-Methyl-L-Lysine → S-Adenosyl-L-Homocysteine + Protein N6,N6-Dimethyl-L-Lysine  (cytoplasm)
   Genes: Kmt2e or Kmt2c or Setd1a or Suv39h1 or Dot1l or Kmt2b or Nsd2 or Kmt5b or Ash1l or Kmt2a or Kmt5c or Setdb2 or Setd1b or Setdb1 or Setd7 or Nsd3 or Suv39h2 or Nsd1 or Kmt2d or Setmar or Ehmt1 or Setd2 or Kmt5a or Smyd3 or Ehmt2

3. S-Adenosyl-L-Methionine:Cytochrome-C-L-Lysine N6-Methyltransferase (HMR_6977)
   S-Adenosyl-L-Methionine + Protein N6,N6-Dimethyl-L-Lysine → S-Adenosyl-L-Homocysteine + Protein N6,N6,N6-Trimethyl-L-Lysine  (cytoplasm)
   Genes: Kmt2e or Kmt2c or Setd1a or Suv39h1 or Dot1l or Kmt2b or Nsd2 or Kmt5b or Ash1l or Kmt2a or Kmt5c or Setdb2 or Setd1b or Setdb1 or Setd7 or Nsd3 or Suv39h2 or Nsd1 or Kmt2d or Setmar or Ehmt1 or Setd2 or Kmt5a or Smyd3 or Ehmt2

4. Signal Peptidase I (HMR_6978)
   H2O + Protein N6,N6,N6-Trimethyl-L-Lysine → H+ + N6,N6,N6-Trimethyl-L-Lysine  (cytoplasm)
   Genes: Spcs1 or Spcs2 or Spcs3 or Sec11a or Sec11c

5. Trimethyllysine dioxygenase (TMLYSOX), EC 1.14.11.8
   Oxygen + 2-Oxoglutarate + N6,N6,N6-Trimethyl-L-Lysine → CO2 + Succinate + 3-Hydroxy-N6,N6,N6-Trimethyl-L-Lysine  (cytoplasm)
   Genes: Tmlhe

6. Glycine hydroxymethyltransferase (GHMT3), EC 4.1.2.-
   H+ + 3-Hydroxy-N6,N6,N6-Trimethyl-L-Lysine → Glycine + 4-Trimethylammoniobutanal  (cytoplasm)
   Genes: Shmt1

7. 4-trimethylaminobutyraldehyde dehydrogenase (TMABADH), EC 1.2.1.47
   H2O + NAD+ + 4-Trimethylammoniobutanal → 2 H+ + NADH + 4-(Trimethylammonio)Butanoate  (cytoplasm)
   Genes: Aldh9a1

8. 4-Trimethylammoniobutanoate,2-oxoglutarate:oxygen oxidoreductase (3-hydroxylating) (BBHOX), EC 1.14.11.1
   Oxygen + 2-Oxoglutarate + 4-(Trimethylammonio)Butanoate → CO2 + L-Carnitine + Succinate  (cytoplasm)
   Genes: Bbox1

9. Saccharopine dehydrogenase (NADP, L-lysine forming), mitochondrial (SACCD3m), EC 1.5.1.8
   H+ + NADPH + 2-Oxoglutarate + L-Lysine → H2O + NADP+ + L-Saccharopinate  (mitochondrion)
   Genes: Aass

10. Saccharopine dehydrogenase (NAD, L-glutamate forming), mitochondrial (SACCD4m), EC 1.5.1.10, 1.5.1.9
   H2O + NADP+ + L-Saccharopinate → H+ + NADPH + L-Glutamate + L-Allysine  (mitochondrion)
   Genes: Aass

11. N6-(L-1,3-Dicarboxypropyl)-L-lysine:NAD+ oxidoreductase; N6-(L-1,3-Dicarboxypropyl)-L-lysine:NAD+ oxidoreductase (L-glutamate-forming) Lysine degradation EC:1.5.1.9 (r0525)
   NAD+ + H2O + L-Saccharopinate ⇌ H+ + NADH + L-Glutamate + L-Allysine  (mitochondrion)
   Genes: Aass

12. L-aminoadipate-semialdehyde dehydrogenase (NADH), mitochondrial (AASAD3m), EC 1.2.1.31
   NAD+ + H2O + L-Allysine → 2 H+ + NADH + L-2-Aminoadipate  (mitochondrion)

13. L-2-Aminoadipate:2-oxoglutarate aminotransferase Lysine biosynthesis / Lysine degradation EC:2.6.1.39 (r0450)
   2-Oxoglutarate + L-2-Aminoadipate ⇌ L-Glutamate + 2-Oxoadipate  (mitochondrion)
   Genes: Aadat

14. 2-Oxoadipate:lipoamde 2-oxidoreductase(decarboxylating and acceptor-succinylating) (mitochondria) (2OXOADOXm), EC 1.2.1.52, 1.2.4.2, 1.8.1.4, 2.3.1.61
   NAD+ + CoA + 2-Oxoadipate → NADH + CO2 + Glutaryl Coenzyme A  (mitochondrion)
   Genes: Ogdh and Dld and Pdhx and Dlst

15. L-aminoadipate-semialdehyde dehydrogenase (NADH) (AASAD3), EC 1.2.1.31
   H2O + NAD+ + L-Allysine → 2 H+ + NADH + L-2-Aminoadipate  (cytoplasm)
   Genes: Aldh7a1

16. 2 aminoadipate transaminase (AATA), EC 2.6.1.39
   L-Glutamate + 2-Oxoadipate ⇌ 2-Oxoglutarate + L-2-Aminoadipate  (cytoplasm)
   Genes: Aadat

17. L-2-aminoadipate shuttle (cytosol/mitochondria) (2AMADPTm)
   2-Oxoglutarate [mitochondrion] + L-2-Aminoadipate [cytoplasm] → 2-Oxoglutarate [cytoplasm] + L-2-Aminoadipate [mitochondrion]
   Genes: Slc25a21

Genes: Aadat, Kmt2e, Kmt2c, Setd1a, Suv39h1, Dot1l, Kmt2b, Nsd2, Kmt5b, Ash1l, Kmt2a, Kmt5c, Setdb2, Setd1b, Setdb1, Setd7, Nsd3, Suv39h2, Nsd1, Kmt2d, Setmar, Ehmt1, Setd2, Kmt5a, Smyd3, Ehmt2, Tmlhe, Aass, Bbox1, Shmt1, Aldh9a1, Spcs1, Spcs2, Spcs3, Sec11a, Sec11c, Aldh7a1, Ogdh, Dld, Pdhx, Dlst, Slc25a21